# Peroxisome - Bacillus sp. R45
KEGG pathway bacx04146
Organism: Bacillus sp. R45 (Prokaryotes > Bacteria > Bacilli > Bacillus)
Projected from a reference pathway through KEGG orthologs, so not all of it need apply to this organism.
Only part of this genome's gene assignments is listed here.
Class: Cellular Processes > Transport and catabolism

Genes:
icd (L3V45_13655): isocitrate dehydrogenase [K00031; EC 1.1.1.42]
L3V45_09720: superoxide dismutase [K04564; EC 1.15.1.1]
